Lysine degradation in Pseudomonas putida KT2440
Subsystem of model_ppu5 (SystemsBioinformatics/pub-data), a genome-scale metabolic model of Pseudomonas putida KT2440. It holds 11 reactions and 26 genes.

1. R03283 (4-Trimethylammoniobutanal+NAD++H2O<=>4-Trimethylammoniobutanoate+NADH+H+)
   4-Trimethylammoniobutanal + NAD+ + H2O ⇌ 4-Trimethylammoniobutanoate + NADH + H+  (C 00001)
   Genes: PP_3443 or PP_0708 or PP_2680 or PP_2487

2. R01939 (L-2-Aminoadipate+2-Oxoglutarate<=>2-Oxoadipate+L-Glutamate)
   2-Oxoglutarate + L-2-Aminoadipate ⇌ L-Glutamate + 2-Oxoadipate  (C 00001)
   Genes: PP_2542

3. R12214 (Cadaverine+2-Oxoglutarate<=>5-Aminopentanal+L-Glutamate)
   2-Oxoglutarate + Cadaverine ⇌ 5-Aminopentanal + L-Glutamate  (C 00001)
   Genes: PP_2782

4. R12215 (5-Aminopentanal+NAD++H2O<=>5-Aminopentanoate+NADH+H+)
   5-Aminopentanal + NAD+ + H2O ⇌ 5-Aminopentanoate + NADH + H+  (C 00001)
   Genes: PP_2801 or PP_1481

5. R01933 (2-Oxoadipate+CoA+NAD+<=>Glutaryl-CoA+CO2+NADH+H+)
   CoA + 2-Oxoadipate + NAD+ ⇌ CO2 + Glutaryl-CoA + NADH + H+  (C 00001)
   Genes: PP_4189

6. R02488 (Glutaryl-CoA+Electron-transferringflavoprotein<=>Crotonoyl-CoA+Reducedelectron-transferringflavoprotein+CO2)
   Electron-transferring flavoprotein + Glutaryl-CoA ⇌ Crotonoyl-CoA + CO2 + Reduced electron-transferring flavoprotein  (C 00001)
   Genes: PP_0158

7. R03026 ((S)-3-Hydroxybutanoyl-CoA<=>Crotonoyl-CoA+H2O)
   (S)-3-Hydroxybutanoyl-CoA ⇌ Crotonoyl-CoA + H2O  (C 00001)
   Genes: PP_2217 or PP_4817 or PP_4066 or PP_1412 or PP_3726 or PP_3283 or PP_1845 or PP_3732 or PP_3284

8. R03168 (Acetyl-CoA+N6-Hydroxy-L-lysine<=>CoA+N6-Acetyl-N6-hydroxy-L-lysine)
   N6-Hydroxy-L-lysine + Acetyl-CoA ⇌ CoA + N6-Acetyl-N6-hydroxy-L-lysine  (C 00001)
   Genes: PP_4245

9. R00238 (2Acetyl-CoA<=>CoA+Acetoacetyl-CoA)
   2 Acetyl-CoA ⇌ CoA + Acetoacetyl-CoA  (C 00001)
   Genes: PP_2215 or PP_0582 or PP_2051

10. R01975 ((S)-3-Hydroxybutanoyl-CoA+NAD+<=>Acetoacetyl-CoA+NADH+H+)
   NAD+ + (S)-3-Hydroxybutanoyl-CoA ⇌ NADH + H+ + Acetoacetyl-CoA  (C 00001)
   Genes: PP_3282 or PP_2214

11. R00462 (L-Lysine<=>Cadaverine+CO2)
   L-Lysine ⇌ Cadaverine + CO2  (C 00001)
   Genes: PP_4140

Genes: PP_3443, PP_0708, PP_2680, PP_2487, PP_2542, PP_4189, PP_4245, PP_2215, PP_0582, PP_2051, PP_2782, PP_2801, PP_1481, PP_2217, PP_4817, PP_4066, PP_1412, PP_3726, PP_3283, PP_1845, PP_3732, PP_3284, PP_0158, PP_4140, PP_3282, PP_2214